One subsystem of Generic genome-scale metabolic model of Homo sapiens (QuantitativeBiology/ai-hackathon-humangem), a genome-scale metabolic model of Homo sapiens: 76 reactions and 63 genes.

1. 2-Deoxyguanosine 5-Triphosphate Pyrophosphohydrolase, EC 3.6.1.9
   dGTP + H2O -> dGMP + H+ + PPi  (extracellular)
   Genes: ITPA
   Evidence: PMID 15652174, 16752921, 17095758

2. DTTP Nucleotidohydrolase, EC 3.6.1.39
   dTTP + H2O <-> dTDP + H+ + Pi  (extracellular)
   Genes: ENTPD1 or ENTPD3 or ENTPD8
   Evidence: PMID 1320895, 6097526, 6297538

3. DTDP Diphosphohydrolase, EC 3.6.1.5
   dTDP + H2O <-> dTMP + H+ + Pi  (extracellular)
   Genes: ENTPD1 or ENTPD3 or ENTPD8
   Evidence: PMID 15652174, 16752921, 17095758

4. (R)-3-Amino-2-methylpropanoate:pyruvate aminotransferase, EC 2.6.1.40
   2-methyl-3-oxopropanoate + alanine <-> D-3-amino-isobutanoate + pyruvate  (mitochondria)
   Genes: AGXT2
   Evidence: PMID 5773299

5. NADPH:oxidized-thioredoxin oxidoreductase, EC 1.8.1.9
   H+ + NADPH + oxidized thioredoxin -> NADP+ + thioredoxin  (cytosol)
   Genes: TXNRD3 or TXNRD1
   Evidence: PMID 10462449, 11060283, 15110392

6. ATP:UMP phosphotransferase, EC 2.7.4.14, 2.7.4.4
   ADP + UDP <-> ATP + UMP  (cytosol)
   Genes: CMPK1
   Evidence: PMID 10462544, 11912132, 132087, 7581800, 8867780

7. uridine 5'-monophosphate phosphohydrolase, EC 3.1.3.5
   H2O + UMP -> Pi + uridine  (cytosol)
   Genes: NT5C2 or NT5C1A or NT5C3A or NT5C or NT5E or NT5C3B or NT5C1B or NT5M

8. uridine/cytidine kinase (ITP), EC 2.7.1.48
   ITP + uridine -> H+ + IDP + UMP  (cytosol)
   Genes: UCK1 or UCK2

9. uridine:phosphate alpha-D-ribosyltransferase, EC 2.4.2.3
   Pi + uridine <-> ribose-1-phosphate + uracil  (cytosol)
   Genes: UPP2 or UPP1
   Evidence: PMID 8339277

10. UMP:diphosphate phospho-alpha-D-ribosyltransferase, EC 2.4.2.9
   PRPP + uracil -> PPi + UMP  (cytosol)
   Genes: UPRT

11. 5,6-Dihydrouracil:NADP+ oxidoreductase, EC 1.3.1.2
   5,6-Dihydrouracil + NADP+ <-> H+ + NADPH + uracil  (cytosol)
   Genes: DPYD
   Evidence: PMID 15450176, 8429016

12. uracil hydro-lyase (adding D-ribose 5-phosphate, EC 4.2.1.70
   H2O + pseudouridine-5-phosphate <-> ribose-5-phosphate + uracil  (cytosol)
   Genes: RPUSD4

13. ATP:uridine 5'-phosphotransferase, EC 2.7.1.48
   ATP + uridine -> ADP + H+ + UMP  (cytosol)
   Genes: UCK1 or UCK2 or UCKL1
   Evidence: PMID 11306702, 9923963

14. uridine/cytidine kinase (dUTP), EC 2.7.1.48
   dUTP + uridine -> dUDP + H+ + UMP  (cytosol)
   Genes: UCK1 or UCK2 or UCKL1
   Evidence: PMID 11306702, 11494055, 64250, 9923963

15. ATP:dUDP phosphotransferase, EC 2.7.4.6
   ADP + dUTP <-> ATP + dUDP  (cytosol)
   Genes: NME3 or NME4 or NME7 or NME6 or NME1 or NME2
   Evidence: PMID 132087

16. ATP:CDP phosphotransferase, EC 2.7.4.6
   ADP + CTP <-> ATP + CDP  (mitochondria)
   Genes: NME3 or NME4 or NME6 or NME1 or NME2
   Evidence: PMID 132087

17. HCO3-:L-glutamine amido-ligase (ADP-forming, carbamate-phosphorylating), EC 6.3.5.5
   2 ATP + glutamine + H2O + HCO3- -> 2 ADP + carbamoyl-phosphate + glutamate + 2 H+ + Pi  (cytosol)
   Genes: CAD
   Evidence: PMID 2472341, 29209, 8089153

18. carbamoyl-phosphate:L-aspartate carbamoyltransferase, EC 2.1.3.2
   H+ + N-carbamoyl-L-aspartate + Pi <-> aspartate + carbamoyl-phosphate  (cytosol)
   Genes: CAD
   Evidence: PMID 13319326, 29209

19. UDP phosphohydrolase, EC 3.6.1.5, 3.6.1.6
   H2O + UDP -> H+ + Pi + UMP  (endoplasmic reticulum)
   Genes: ENTPD2 or ENTPD1 or ENTPD3 or CANT1 or ENTPD5 or ENTPD8 or ENTPD4 or ENTPD6
   Evidence: PMID 10858452

20. UDP phosphohydrolase, EC 3.6.1.5, 3.6.1.6
   H2O + UDP -> H+ + Pi + UMP  (extracellular)
   Genes: ENTPD2 or ENTPD1 or ENTPD3 or CANT1 or ENTPD5 or ENTPD8 or ENTPD4 or ENTPD6
   Evidence: PMID 10858452

21. UDP-glucose glucophosphohydrolase, EC 3.6.1.8, 3.6.1.9, 3.6.1.45
   H2O + UDP-glucose -> glucose-1-phosphate + 2 H+ + UMP  (cytosol)
   Genes: NUDT14 or ENPP1
   Evidence: PMID 11579996, 11946484, 12429023, 12846830, 1315502, 2822037, 2848456, 3001038, 4403504, 7532398, 7860751, 8001561

22. cytidine-5'-monophosphate phosphohydrolase, EC 3.1.3.5
   CMP + H2O -> cytidine + Pi  (cytosol)
   Genes: ACP3 or NT5C2 or NT5C1A or NT5C3A or NT5E or NT5C3B or NT5C1B
   Evidence: PMID 7479738

23. GTP:cytidine 5'-phosphotransferase, EC 2.7.1.-
   cytidine + GTP -> CMP + GDP + H+  (cytosol)

24. Cytidine aminohydrolase, EC 3.5.4.5
   cytidine + H2O -> NH3 + uridine  (cytosol)
   Genes: AICDA or CDA or APOBEC4
   Evidence: PMID 17066440, 17560270, 17640070, 17672864, 18306229

25. uridine/cytidine kinase (cytidine), EC 2.7.1.48
   cytidine + dUTP -> CMP + dUDP + H+  (cytosol)
   Genes: UCK2 or UCKL1
   Evidence: PMID 11306702, 9923963

26. cytidine-5'-monophosphate phosphohydrolase, EC 3.1.3.5
   CMP + H2O -> cytidine + Pi  (extracellular)
   Genes: ACP3 or NT5C2 or NT5C1A or NT5C3A or NT5E or NT5C3B or RBAK or NT5C1B
   Evidence: PMID 7479738

27. CTP phosphohydrolase, EC 3.6.1.5
   CTP + H2O -> CDP + H+ + Pi  (extracellular)
   Genes: ENTPD1 or ENTPD3 or ENTPD8
   Evidence: PMID 15652174, 16752921, 17095758

28. CDP phosphohydrolase, EC 3.6.1.5
   CDP + H2O -> CMP + H+ + Pi  (extracellular)
   Genes: ENTPD1 or ENTPD3 or ENTPD8
   Evidence: PMID 15652174, 16752921, 17095758

29. UTP:pyruvate 2-O-phosphotransferase, EC 2.7.1.40
   H+ + PEP + UDP -> pyruvate + UTP  (cytosol)
   Genes: PKM or PKLR
   Evidence: PMID 1009117, 7154942

30. pyruvate kinase (dTDP), EC 2.7.1.40
   dTDP + H+ + PEP <-> dTTP + pyruvate  (cytosol)
   Genes: PKM or PKLR
   Evidence: PMID 8967971, 10585400

31. ATP:dTDP phosphotransferase, EC 2.7.4.6
   ADP + dTTP <-> ATP + dTDP  (cytosol)
   Genes: NME3 or NME4 or NME7 or NME6 or NME1 or NME2
   Evidence: PMID 132087

32. ATP:dTMP phosphotransferase, EC 2.7.4.12, 2.7.4.9
   ADP + dTDP <-> ATP + dTMP  (cytosol)
   Genes: DTYMK
   Evidence: PMID 8845311

33. thymidylate 5'-phosphohydrolase, EC 3.1.3.5, 3.1.3.35
   dTMP + H2O -> Pi + thymidine  (cytosol)
   Genes: ACP3 or NT5C2 or NT5C1A or NT5C3A or NT5C or NT5E or NT5C3B or RBAK or NT5C1B or NT5M
   Evidence: PMID 14235544, 15262124, 15990964

34. thymidine:phosphate deoxy-alpha-D-ribosyltransferase, EC 2.4.2.1, 2.4.2.4
   2-deoxy-D-ribose-1-phosphate + thymine <-> Pi + thymidine  (cytosol)
   Genes: TYMP
   Evidence: PMID 15262124, 15990964

35. nucleoside-diphosphate kinase (dADP), EC 2.7.4.6
   dADP + dTTP <-> dATP + dTDP  (cytosol)
   Genes: NME3 or NME4 or NME7 or NME6 or NME1 or NME2
   Evidence: PMID 3026468

36. ATP:UDP phosphotransferase, EC 2.7.4.6
   ADP + UTP <-> ATP + UDP  (cytosol)
   Genes: NME3 or NME4 or NME6 or NME1 or NME2
   Evidence: PMID 132087

37. UTP:ammonia ligase (ADP-forming), EC 6.3.4.2
   ATP + NH3 + UTP -> ADP + CTP + H+ + Pi  (cytosol)
   Genes: CTPS2 or CTPS1
   Evidence: PMID 10064135, 7695960, 8365402, 932036

38. ATP:CDP phosphotransferase, EC 2.7.4.6
   ADP + CTP <-> ATP + CDP  (cytosol)
   Genes: NME3 or NME4 or NME6 or NME1 or NME2
   Evidence: PMID 132087

39. UTP:L-glutamine amido-ligase (ADP-forming), EC 6.3.4.2
   ATP + glutamine + H2O + UTP -> ADP + CTP + glutamate + 2 H+ + Pi  (cytosol)
   Genes: CTPS2 or CTPS1
   Evidence: PMID 16820675, 932036

40. uridine triphosphate pyrophosphohydrolase, EC 3.6.1.9
   H2O + UTP -> H+ + PPi + UMP  (extracellular)
   Evidence: PMID 15652174, 16752921, 17095758

41. 5,6-Dihydrouracil amidohydrolase, EC 3.5.2.2
   5,6-Dihydrouracil + H2O -> 3-ureidopropionate + H+  (cytosol)
   Genes: DPYS
   Evidence: PMID 2827580

42. 5,6-dihydrothymine:NAD+ oxidoreductase, EC 1.3.1.2
   H+ + NADH + thymine -> dihydrothymine + NAD+  (cytosol)
   Genes: DPYD
   Evidence: PMID 1260500, 8615641

43. (R)-5,6-dihydrothymine amidohydrolase, EC 3.5.2.2
   dihydrothymine + H2O -> 3-ureidoisobutyrate + H+  (cytosol)
   Genes: DPYS
   Evidence: PMID 17065093

44. (R)-3-ureidoisobutyrate amidohydrolase, EC 3.5.1.6
   3-ureidoisobutyrate + H+ + H2O -> CO2 + D-3-amino-isobutanoate + NH3  (cytosol)
   Genes: UPB1
   Evidence: PMID 10542323, 3678231, 11508704, 5773299

45. 5,6-dihydrothymine:NAD+ oxidoreductase, EC 1.3.1.2
   H+ + NADH + thymine -> dihydrothymine + NAD+  (mitochondria)
   Genes: DPYD
   Evidence: PMID 1260500, 8615641

46. 5,6-Dihydrothymine:NADP+ oxidoreductase, EC 1.3.1.2
   H+ + NADPH + thymine -> dihydrothymine + NADP+  (cytosol)
   Genes: DPYD
   Evidence: PMID 15450176

47. (S)-dihydroorotate:NAD+ oxidoreductase, EC 1.3.5.2, 1.3.1.14
   (S)-dihydroorotate + FMN <-> orotate + FMNH2  (cytosol)
   Genes: DHODH
   Evidence: PMID 184741, 199900, 216313, 2540819, 3733756, 6186531, 7196415, 8925840, 9179295

48. Orotidine-5'-phosphate:diphosphate phospho-alpha-D-ribosyl-transferase, EC 2.4.2.10
   orotate + PRPP -> orotidine-5-phosphate + PPi  (cytosol)
   Genes: UMPS
   Evidence: PMID 6338005

49. orotidine-5'-phosphate carboxy-lyase (UMP-forming), EC 4.1.1.23
   H+ + orotidine-5-phosphate -> CO2 + UMP  (cytosol)
   Genes: UMPS
   Evidence: PMID 856170, 8631878, 9042911

50. (S)-dihydroorotate amidohydrolase, EC 3.5.2.3
   (S)-dihydroorotate + H2O <-> H+ + N-carbamoyl-L-aspartate  (cytosol)
   Genes: CAD
   Evidence: PMID 2903106, 4831620

51. ATP:dCDP phosphotransferase, EC 2.7.4.6
   ADP + dCTP <-> ATP + dCDP  (cytosol)
   Genes: NME3 or NME4 or NME7 or NME6 or NME1 or NME2
   Evidence: PMID 11768308, 2546816, 2832402

52. ATP:dCMP phosphotransferase, EC 2.7.4.14
   ADP + dCDP <-> ATP + dCMP  (cytosol)
   Genes: CMPK1
   Evidence: PMID 10462544, 11912132

53. 2'-deoxycytidine 5'-monophosphate phosphohydrolase, EC 3.1.3.5
   dCMP + H2O -> deoxycytidine + Pi  (cytosol)
   Genes: ACP3 or NT5C2 or NT5C1A or NT5C3A or NT5C or NT5E or NT5C3B or RBAK or NT5C1B
   Evidence: PMID 11690631, 17405878, 6284244, 7999131

54. ATP:deoxycitidine 5'-phosphotransferase, EC 2.7.1.74
   ATP + deoxycytidine -> ADP + dCMP + H+  (cytosol)
   Genes: DCK
   Evidence: PMID 12036920, 1657002, 213049, 8399394, 9342341, 9593124

55. deoxycytidine aminohydrolase, EC 3.5.4.5
   deoxycytidine + H2O -> deoxyuridine + NH3  (cytosol)
   Genes: AICDA or CDA

56. thymidine kinase (deoxyuridine), EC 2.7.1.21
   deoxyuridine + dGTP -> dGDP + dUMP + H+  (cytosol)
   Evidence: PMID 11812127

57. 2'-deoxyuridine 5'-monophosphate phosphohydrolase, EC 3.1.3.-
   dUMP + H2O -> deoxyuridine + Pi  (cytosol)
   Genes: NT5C or NT5M

58. 5,10-Methylenetetrahydrofolate:dUMP C-methyltransferase, EC 2.1.1.45
   5,10-methylene-THF + dUMP -> dihydrofolate + dTMP  (cytosol)
   Genes: TYMS
   Evidence: PMID 15375535, 15992031, 34155, 3567221, 8621617

59. dCTP aminohydrolase, EC 3.5.4.13
   dCTP + H2O -> dUTP + NH3  (cytosol)

60. DUTP Diphosphatase
   dUTP + H2O -> dUMP + H+ + PPi  (cytosol)

61. ATP:dUDP phosphotransferase, EC 2.7.4.6
   ATP + dUDP -> ADP + dUTP  (mitochondria)
   Genes: NME3 or NME4 or NME7 or NME6 or NME1 or NME2
   Evidence: PMID 132087

62. dUTP nucleotidohydrolase, EC 3.6.1.23, 3.6.1.9
   dUTP + H2O -> dUMP + H+ + PPi  (mitochondria)
   Genes: DUT
   Evidence: PMID 8631816

63. 2'-deoxyuridine 5'-triphosphate:oxydized-thioredoxin 2'-oxidoreductase, EC 1.17.4.1
   dUTP + H2O + oxidized thioredoxin <-> thioredoxin + UTP  (mitochondria)
   Genes: (RRM2B and TXN2 and RRM1 and RRM2) or (RRM2B and TXN and RRM1 and RRM2)
   Evidence: PMID 6997299, 8483833

64. 2'-deoxyadenosine 5'-diphosphate:oxidized-thioredoxin 2'-oxidoreductase, EC 1.17.4.1
   dADP + H2O + mitooxidized thioredoxin -> ADP + mitothioredoxin  (mitochondria)
   Genes: (RRM2B and TXN2 and RRM1 and RRM2) or (RRM2B and TXN and RRM1 and RRM2)
   Evidence: PMID 5553404, 5671058

65. NADPH:oxidized-thioredoxin oxidoreductase, EC 1.8.1.9
   H+ + mitooxidized thioredoxin + NADPH -> mitothioredoxin + NADP+  (mitochondria)
   Genes: TXNRD2 or TXNRD3 or TXNRD1
   Evidence: PMID 5553404, 5671058

66. nucleoside-diphosphate kinase (dADP), EC 2.7.4.6
   dADP + dTTP <-> dATP + dTDP  (mitochondria)
   Genes: NME3 or NME4 or NME7 or NME6 or NME1 or NME2
   Evidence: PMID 3026468

67. deoxythymidylate kinase (dADP), EC 2.7.4.9
   dADP + dTDP <-> dATP + dTMP  (mitochondria)
   Genes: DTYMK
   Evidence: PMID 8024690

68. thymidylate 5'-phosphohydrolase, EC 3.1.3.5, 3.1.3.35
   dTMP + H2O -> Pi + thymidine  (mitochondria)
   Genes: ACP3 or NT5C3A or NT5C or NT5E or NT5C1B or NT5M
   Evidence: PMID 14235544, 15262124, 15990964

69. DTMP Kinase in Mitochondria, EC 2.7.4.9
   ATP + dTMP -> ADP + dTDP  (mitochondria)
   Genes: DTYMK
   Evidence: PMID 17403938

70. nucleoside-diphosphate kinase (dADP), EC 2.7.4.6
   dADP + dTTP <-> dATP + dTDP  (nucleus)
   Genes: NME3 or NME4 or NME7 or NME6 or NME1 or NME2
   Evidence: PMID 3026468

71. deoxythymidylate kinase (dADP), EC 2.7.4.9
   dADP + dTDP <-> dATP + dTMP  (nucleus)
   Genes: DTYMK
   Evidence: PMID 8024690

72. 2'-deoxyuridine 5'-triphosphate:oxydized-thioredoxin 2'-oxidoreductase, EC 1.17.4.1
   thioredoxin + UTP -> dUTP + H2O + oxidized thioredoxin  (nucleus)
   Genes: (RRM2B and TXN2 and RRM1 and RRM2) or (RRM2B and TXN and RRM1 and RRM2)
   Evidence: PMID 6997299, 8483833

73. thymidine kinase (deoxyuridine), EC 2.7.1.21
   deoxyuridine + dGTP -> dGDP + dUMP + H+  (mitochondria)
   Genes: TK2
   Evidence: PMID 11812127

74. 2'-deoxyguanosine 5'-diphosphate:oxidized-thioredoxin 2'-oxidoreductase, EC 1.17.4.1
   dGDP + H2O + mitooxidized thioredoxin -> GDP + mitothioredoxin  (mitochondria)
   Genes: (RRM2B and TXN2 and RRM1 and RRM2) or (RRM2B and TXN and RRM1 and RRM2)
   Evidence: PMID 5553404, 5671058

75. 2-deoxy-D-ribose-1-phosphate hydrolysis
   2-deoxy-D-ribose-1-phosphate + H2O -> deoxyribose + Pi  (cytosol)

76. Cytosine aminohydrolase
   cytosine + H2O -> NH3 + uracil  (cytosol)

Subsystem: Pyrimidine metabolism